Histidine metabolism in Staphylococcus aureus subsp aureus M899
Subsystem of AGORA2 Staphylococcus aureus subsp aureus M899, a genome-scale metabolic model of Staphylococcus aureus subsp aureus M899, version 2.01. It holds 17 reactions and 16 genes.

reaction | equation | compartment | EC | gene rule | PMID
ATP phosphoribosyltransferase | ATP + 5-Phospho-alpha-D-ribose 1-diphosphate -> Diphosphate + 1-(5-Phosphoribosyl)-ATP | cytosol | 2.4.2.17 | 585159.3.160_2.peg | -
phosphoribosyl-ATP pyrophosphatase | H2O + 1-(5-Phosphoribosyl)-ATP -> H+ + Diphosphate + 1-(5-Phosphoribosyl)-AMP | cytosol | 3.6.1.31 | 585159.3.152_5_4.peg | -
phosphoribosyl-AMP cyclohydrolase | H2O + 1-(5-Phosphoribosyl)-AMP -> 1-(5-Phosphoribosyl)-5-[(5-phosphoribosylamino)methylideneamino]imidazole-4-carboxamide | cytosol | 3.5.4.19 | 585159.3.152_5_4.peg | -
1-(5-phosphoribosyl)-5-[(5-phosphoribosylamino)methylideneamino)imidazole-4-carboxamide isomerase | 1-(5-Phosphoribosyl)-5-[(5-phosphoribosylamino)methylideneamino]imidazole-4-carboxamide <-> 5-[(5-phospho-1-deoxyribulos-1-ylamino)methylideneamino]-1-(5-phosphoribosyl)imidazole-4-carboxamide | cytosol | 5.3.1.16 | 585159.3.154_6.peg | -
Imidazole-glycerol-3-phosphate synthase | L-glutamine + 5-[(5-phospho-1-deoxyribulos-1-ylamino)methylideneamino]-1-(5-phosphoribosyl)imidazole-4-carboxamide -> 5-Amino-1-(5-Phospho-D-ribosyl)imidazole-4-carboxamide + D-erythro-1-(Imidazol-4-yl)glycerol 3-phosphate + L-glutamate + H+ | cytosol | 2.4.2.- | 585159.3.155_7.peg | -
imidazoleglycerol-phosphate dehydratase | D-erythro-1-(Imidazol-4-yl)glycerol 3-phosphate -> H2O + 3-(Imidazol-4-yl)-2-oxopropyl phosphate | cytosol | 4.2.1.19 | 585159.3.156_8.peg | -
Histidinol-phosphate aminotransferase (EC 2.6.1.9) | 2-Oxoglutarate + L-Histidinol phosphate <-> L-glutamate + 3-(Imidazol-4-yl)-2-oxopropyl phosphate | cytosol | 2.6.1.9 | SAWG_RS09510 and SAWG_RS06155 | -
histidinol-phosphatase | H2O + L-Histidinol phosphate -> L-Histidinol + phosphate | cytosol | 3.1.3.15 | - | -
histidinol dehydrogenase | H2O + L-Histidinol + 2 NAD+ -> 3 H+ + L-histidine + 2 NADH | cytosol | 1.1.1.23 | 585159.3.158_15.peg | -
Histidase | L-histidine -> Ammonium + Urocanate | cytosol | 4.3.1.3 | SAWG_RS06380 | -
Urocanase | H2O + Urocanate -> 4-Imidazolone-5-propanoate | cytosol | 4.2.1.49 | SAWG_RS17425 | -
Imidazolonepropionase | 4-Imidazolone-5-propanoate + H2O -> N-Formimidoyl-L-glutamate + H+ | cytosol | 3.5.2.7 | SAWG_RS17420 | -
formimidoylglutamase | N-Formimidoyl-L-glutamate + H2O + H+ -> Formamide + L-glutamate | cytosol | 3.5.3.8 | SAWG_RS17440 | -
L-histidinol:NAD+ oxidoreductase | L-Histidinol + NAD+ <-> H+ + L-Histidinal + NADH | cytosol | - | SAWG_RS06160 | -
L-histidinal:NAD+ oxidoreductase | H2O + L-Histidinal + NAD+ -> 2 H+ + L-histidine + NADH | cytosol | - | SAWG_RS06160 | -
Imidazole Acetaldeyde Dehydrogenase | H2O + imidazole-4-acetaldehyde + NAD+ -> 2 H+ + imidazol-4-ylacetate + NADH | cytosol | 1.2.1.3 | SAWG_RS16405 or SAWG_RS15255 | -
iad[c] amidohydrolase | H2O + Indole-3-acetamide -> indole-3-acetate + Ammonium | cytosol | 3.5.1.4 | SAWG_RS15945 | -